2-Oxocarboxylic acid metabolism - Wolbachia endosymbiont of Drosophila aff. chauvacae BK-2020
KEGG pathway wedc01210
Organism: Wolbachia endosymbiont of Drosophila aff. chauvacae BK-2020 (Prokaryotes > Bacteria > Alphaproteobacteria > Wolbachia)
Genes are placed on KEGG's reference pathway by orthology. The organism may not use every step.
Class: Pathway map

[Citrate cycle, first carbon oxidation, oxaloacetate => 2-oxoglutarate (module M00010, complete in this genome)]
1. Oxaloacetate + Acetyl-CoA => Citrate. Citrate + CoA <=> Acetyl-CoA + H2O + Oxaloacetate (R00351, EC 2.3.3.1). Catalysed by citrate synthase: R0F62_01670.
2. Citrate => Isocitrate. Citrate <=> cis-Aconitate + H2O (R01325, EC 4.2.1.3). Catalysed by aconitate hydratase: acnA (R0F62_00335). Then: Isocitrate <=> cis-Aconitate + H2O (R01900, EC 4.2.1.3). Catalysed by aconitate hydratase: acnA. Alternatively: Citrate <=> Isocitrate (R01324, EC 4.2.1.3). Catalysed by aconitate hydratase: acnA.
3. Isocitrate => 2-Oxoglutarate. Isocitrate + NADP+ <=> Oxalosuccinate + NADPH + H+ (R01899, EC 1.1.1.42). Catalysed by isocitrate dehydrogenase: icd (R0F62_03490). Then: Oxalosuccinate <=> 2-Oxoglutarate + CO2 (R00268, EC 1.1.1.42). Catalysed by isocitrate dehydrogenase: icd. Alternatively: Isocitrate + NADP+ <=> 2-Oxoglutarate + CO2 + NADPH + H+ (R00267, EC 1.1.1.42). Catalysed by isocitrate dehydrogenase: icd.

[Further reactions]
  N-Acetyl-L-glutamate => N-Acetyl-L-glutamate 5-phosphate. ATP + N-Acetyl-L-glutamate <=> ADP + N-Acetyl-L-glutamate 5-phosphate (R02649, EC 2.7.2.8). Catalysed by acetylglutamate kinase: argB (R0F62_06150).
  N-Acetyl-L-glutamate 5-semialdehyde => N-Acetylornithine. N-Acetylornithine + 2-Oxoglutarate <=> N-Acetyl-L-glutamate 5-semialdehyde + L-Glutamate (R02283, EC 2.6.1.11). Catalysed by acetylornithine/N-succinyldiaminopimelate aminotransferase: R0F62_01005, R0F62_05890.
  L-Aspartate => 4-Phospho-L-aspartate. ATP + L-Aspartate <=> ADP + 4-Phospho-L-aspartate (R00480, EC 2.7.2.4). Catalysed by aspartate kinase: R0F62_02670.
  4-Phospho-L-aspartate => L-Aspartate 4-semialdehyde. L-Aspartate 4-semialdehyde + Orthophosphate + NADP+ <=> 4-Phospho-L-aspartate + NADPH + H+ (R02291, EC 1.2.1.11). Catalysed by aspartate-semialdehyde dehydrogenase: R0F62_02700.
  Links 2-Oxoglutarate + L-Phenylalanine and L-Glutamate + Phenylpyruvate. L-Phenylalanine + 2-Oxoglutarate <=> Phenylpyruvate + L-Glutamate (R00694, EC 2.6.1.1). Catalysed by aspartate aminotransferase: R0F62_02270.
  Links 2-Oxoglutarate + L-Tyrosine and L-Glutamate + 3-(4-Hydroxyphenyl)pyruvate. L-Tyrosine + 2-Oxoglutarate <=> 3-(4-Hydroxyphenyl)pyruvate + L-Glutamate (R00734, EC 2.6.1.1). Catalysed by aspartate aminotransferase: R0F62_02270.
  2-Oxoglutarate => Succinyl-CoA. 2-Oxoglutarate + CoA + NAD+ <=> Succinyl-CoA + CO2 + NADH + H+ (R08549, EC 1.2.1.105). Catalysed by 2-oxoglutarate dehydrogenase E1 component: R0F62_00880; dihydrolipoyl dehydrogenase: lpdA (R0F62_03685), lpdA (R0F62_04490); 2-oxoglutarate dehydrogenase E2 component (dihydrolipoamide succinyltransferase): odhB (R0F62_05810).
  2-Oxoadipate => Glutaryl-CoA. 2-Oxoadipate + CoA + NAD+ <=> Glutaryl-CoA + CO2 + NADH + H+ (R01933, EC 1.2.1.-). Catalysed by dihydrolipoyl dehydrogenase: lpdA; 2-oxoglutarate dehydrogenase E2 component (dihydrolipoamide succinyltransferase): odhB.
  Pyruvate => Acetyl-CoA. Pyruvate + CoA + NAD+ <=> Acetyl-CoA + CO2 + NADH + H+ (R00209, EC 1.2.1.104). Catalysed by pyruvate dehydrogenase E1 component subunit alpha: pdhA (R0F62_05260); pyruvate dehydrogenase E1 component subunit beta: R0F62_05530; dihydrolipoyl dehydrogenase: lpdA; pyruvate dehydrogenase E2 component (dihydrolipoyllysine-residue acetyltransferase): R0F62_01535.
  3-Methyl-2-oxobutanoic acid => 2-Methylpropanoyl-CoA. 3-Methyl-2-oxobutanoic acid + CoA + NAD+ <=> 2-Methylpropanoyl-CoA + CO2 + NADH + H+ (R01210, EC 1.2.1.25). Catalysed by dihydrolipoyl dehydrogenase: lpdA.
  (S)-3-Methyl-2-oxopentanoic acid => (S)-2-Methylbutanoyl-CoA. (S)-3-Methyl-2-oxopentanoic acid + CoA + NAD+ <=> (S)-2-Methylbutanoyl-CoA + CO2 + NADH + H+ (R03171, EC 1.2.1.25). Catalysed by dihydrolipoyl dehydrogenase: lpdA.
  Oxaloacetate <=> L-Aspartate. L-Aspartate + 2-Oxoglutarate <=> Oxaloacetate + L-Glutamate (R00355, EC 2.6.1.1). Catalysed by aspartate aminotransferase: R0F62_02270.
  4-Methyl-2-oxopentanoate => 3-Methylbutanoyl-CoA. 4-Methyl-2-oxopentanoate + CoA + NAD+ <=> 3-Methylbutanoyl-CoA + CO2 + NADH + H+ (R01651, EC 1.2.1.25). Catalysed by dihydrolipoyl dehydrogenase: lpdA.

[Modules complete in this genome]
  Citrate cycle, first carbon oxidation, oxaloacetate => 2-oxoglutarate (M00010)
  Citrate cycle, second carbon oxidation, 2-oxoglutarate => oxaloacetate (M00011)
  Pyruvate oxidation, pyruvate => acetyl-CoA (M00307)
